One subsystem of Generated by homology with MetaCyc database (JunGeng/Microbiota-D3), a genome-scale metabolic model of Eubacterium ventriosum ATCC 27560: 5 reactions and 5 genes.

- 2 acetyl-CoA ⇌ acetoacetyl-CoA + CoA in the system. acetyl-CoA C-acetyltransferase;acetoacetyl-CoA thiolase;acetyl-CoA acetyltransferase;acetoacetyl-CoA beta-ketothiolase (EC 2.3.1.9), encoded by NQ558_RS06885 [WP_005363805.1].
- NAD+ + (S)-3-hydroxybutanoyl-CoA ⇌ acetoacetyl-CoA + NADH + H+ in the system. (S)-3-hydroxybutyryl-CoA dehydrogenase;hydroxybutyryl-coA dehydrogenase;(S)-3-hydroxybutanoyl-CoA dehydrogeanse (EC 1.1.1.35), encoded by NQ558_RS06895 [WP_005363813.1].
- acetyl-CoA + a [BCCP dimer]-N6-carboxybiotinyl-L-lysine → malonyl-CoA + a [BCCP dimer]-N6-biotinyl-L-lysine in the system. acetyl-CoA carboxyltransferase;acetyl-CoA carboxylase;acetyl-CoA carboxytransferase;acetyl/propionyl-coa carboxylase alpha chain;Biotin carboxylase;acetyl CoA carboxytransferase (EC 2.1.3.15), encoded by NQ558_RS10425 [WP_084812540.1].
- (S)-3-hydroxybutanoyl-CoA ⇌ crotonyl-CoA + H2O in the system. crotonyl-CoA hydratase;(S)-3-hydroxybutanoyl-CoA hydratase;crotonase;(S)-3-hydroxybutanoyl-CoA hydro-lyase (crotonoyl-CoA-forming);3-hydroxybutyryl-CoA dehydratase (EC 4.2.1.150), encoded by NQ558_RS06890 [WP_005363811.1].
- ATP + hydrogencarbonate + propanoyl-CoA ⇌ ADP + (S)-methylmalonyl-CoA + H+ + phosphate in the system. propionyl-CoA carboxylase;propionyl CoA carboxylase (EC 6.4.1.3), encoded by NQ558_RS08210 [WP_005362792.1].

Genes: NQ558_RS06885, NQ558_RS10425, NQ558_RS06890, NQ558_RS06895, NQ558_RS08210

Subsystem: 3-hydroxypropanoate/4-hydroxybutanate cycle